Alanine and Aspartate Metabolism in Limosilactobacillus reuteri
Subsystem of Lreu_3c6 (Lactobacillus_reuteri_MM41A_GEM), a genome-scale metabolic model of Limosilactobacillus reuteri. It holds 7 reactions and 11 genes.
The model file names no subsystems; reactions are grouped by the subsystem or pathway that their identifiers have in BiGG, VMH, KEGG or MetaCyc, so a group may be only a fragment of its pathway.

1. Alanine racemase (ALAR), EC 5.1.1.1
   L-Alanine ⇌ D-Alanine  (cytosol)
   Genes: LRLP16767_RS02315 or b4053_missing

2. L-alanine transaminase (ALATA_L), EC 2.6.1.2
   2-Oxoglutarate + L-Alanine ⇌ L-Glutamate + Pyruvate  (cytosol)
   Genes: b2290_missing or LRLP16767_RS08770

3. aspartate transaminase (ASPTA), EC 2.6.1.1
   2-Oxoglutarate + L-Aspartate ⇌ L-Glutamate + Oxaloacetate  (cytosol)
   Genes: LRLP16767_RS08770

4. Aspartate racemase (ASPR), EC 5.1.1.13
   D-Aspartate ⇌ L-Aspartate  (cytosol)
   Genes: LRLP16767_RS08425

5. Asparagine synthase (glutamine-hydrolysing) (ASNS1), EC 6.3.5.4
   L-Aspartate + ATP + L-Glutamine + H2O → AMP + L-Asparagine + L-Glutamate + H+ + Diphosphate  (cytosol)
   Genes: (LLMG_RS01910_missing or LRLP16767_RS05245) or (LRLP16767_RS05245 or lp_3085_missing)

6. L-asparaginase (ASNN), EC 3.5.1.1, 3.5.1.38, 3.5.5.4
   L-Asparagine + H2O → L-Aspartate + Ammonium  (cytosol)
   Genes: LRLP16767_RS06840 or b0828_missing

7. Asparagine synthetase (ASNS2), EC 6.3.1.1, 6.3.5.4
   L-Aspartate + ATP + Ammonium → AMP + L-Asparagine + H+ + Diphosphate  (cytosol)
   Genes: LRLP16767_RS09960 or LRLP16767_RS05245